eciML1515-isozyme (HanhanXioyoge/ECOMAP): Tyrosine, Tryptophan, and Phenylalanine Metabolism
Organism: Escherichia coli str. K-12 substr. MG1655
20 reactions and 15 genes.
The model file names no subsystems; reactions are grouped by the subsystem or pathway that their identifiers have in BiGG, VMH, KEGG or MetaCyc, so a group may be only a fragment of its pathway.

1. 3-dehydroquinate synthase (DHQS), EC 4.2.3.4
   2-Dehydro-3-deoxy-D-arabino-heptonate 7-phosphate + 0.675017 prot_pool -> 3-Dehydroquinate + Phosphate  (cytosol)
   Genes: aroB [b3389]

2. 3-dehydroquinate dehydratase, irreversible (DHQTi), EC 4.2.1.10
   3-Dehydroquinate + 0.258372 prot_pool -> 3-Dehydroshikimate + H2O  (cytosol)
   Genes: aroD [b1693]

3. Prephenate dehydrogenase (PPND), EC 1.3.1.12
   NAD+ + Prephenate + 0.432541 prot_pool -> 3-(4-Hydroxyphenyl)pyruvate + CO2 + NADH  (cytosol)
   Genes: tyrA [b2600]

4. Prephenate dehydratase (PPNDH), EC 4.2.1.91, 4.2.1.51
   H+ + Prephenate + 0.00619838 prot_pool -> CO2 + H2O + Phenylpyruvate  (cytosol)
   Genes: pheA [b2599]

5. Quinate dehydrogenase (QUINDH), EC 1.1.1.24, 1.1.1.282
   NAD+ + Quinate + 36.1435 prot_pool -> 3-Dehydroquinate + 2 H+ + NADH  (cytosol)
   Genes: ydiB [b1692]

6. Quinate dehydrogenase (NADP) (QUINDHyi)
   NADP+ + Quinate + 36.1435 prot_pool -> 3-Dehydroquinate + 2 H+ + NADPH  (cytosol)
   Genes: ydiB [b1692]

7. Phospho-L-tyrosine phosphatase (periplasmic) (TYRPpp)
   H2O [periplasm] + Phosphotyrosine [periplasm] + 0.116204 prot_pool [cytosol] -> Phosphate [periplasm] + L-Tyrosine [periplasm]
   Genes: aphA [b4055]

8. Acetyl-CoA:anthranilate acetyltransferase (ACANTHAT)
   Acetyl-CoA + Anthranilate + 0.464522 prot_pool -> N-Acetylanthranilate + CoA  (cytosol)
   Genes: nhoA [b1463]

9. Anthranilate phosphoribosyltransferase (ANPRT), EC 2.4.2.18
   Anthranilate + 5-Phospho-alpha-D-ribose 1-diphosphate + 3.59028 prot_pool -> Diphosphate + N-(5-Phospho-D-ribosyl)anthranilate  (cytosol)
   Genes: trpD [b1263]

10. Phosphoribosylanthranilate isomerase (irreversible) (PRAIi), EC 5.3.1.24
   N-(5-Phospho-D-ribosyl)anthranilate + 0.34852 prot_pool -> 1-(2-Carboxyphenylamino)-1-deoxy-D-ribulose 5-phosphate  (cytosol)
   Genes: trpC [b1262]

11. Indole-3-glycerol-phosphate synthase (IGPS), EC 4.1.1.48
   1-(2-Carboxyphenylamino)-1-deoxy-D-ribulose 5-phosphate + H+ + 2.62325 prot_pool -> C'-(3-Indolyl)-glycerol 3-phosphate + CO2 + H2O  (cytosol)
   Genes: trpC [b1262]

12. Tryptophan synthase (indoleglycerol phosphate) (TRPS1), EC 4.2.1.20
   C'-(3-Indolyl)-glycerol 3-phosphate + L-Serine + 0.826327 prot_pool -> Glyceraldehyde 3-phosphate + H2O + L-Tryptophan  (cytosol)
   Genes: trpA [b1260] and trpB [b1261]

13. Tryptophanase (L-tryptophan) (TRPAS2), EC 4.1.99.1
   H2O + L-Tryptophan + 0.333163 prot_pool -> Indole + Ammonium + Pyruvate  (cytosol)
   Genes: tnaA [b3708]

14. Tryptophanase (L-tryptophan) (reversible) (TRPAS2_REV), EC 4.1.99.1
   Indole + Ammonium + Pyruvate + 0.333163 prot_pool -> H2O + L-Tryptophan  (cytosol)
   Genes: tnaA [b3708]

15. Tryptophan synthase (indole) (TRPS2), EC 4.2.1.122, 4.2.1.20
   Indole + L-Serine + 248.983 prot_pool -> H2O + L-Tryptophan  (cytosol)
   Genes: trpA [b1260] and trpB [b1261]

16. Tryptophan synthase (indoleglycerol phosphate) (TRPS3), EC 4.1.2.8, 4.2.1.20
   C'-(3-Indolyl)-glycerol 3-phosphate + 0.0540826 prot_pool -> Glyceraldehyde 3-phosphate + Indole  (cytosol)
   Genes: trpA [b1260] and trpB [b1261]

17. Anthranilate synthase (ANS), EC 4.1.3.27
   Chorismate + L-Glutamine + 0.165889 prot_pool -> Anthranilate + L-Glutamate + H+ + Pyruvate  (cytosol)
   Genes: trpD [b1263] and trpE [b1264]

18. Chorismate synthase (CHORS), EC 4.2.3.5
   5-O-(1-Carboxyvinyl)-3-phosphoshikimate + 0.231964 prot_pool -> Chorismate + Phosphate  (cytosol)
   Genes: aroC [b2329]

19. 3-phosphoshikimate 1-carboxyvinyltransferase (PSCVT), EC 2.5.1.19
   Phosphoenolpyruvate + Shikimate 5-phosphate + 0.128044 prot_pool -> 5-O-(1-Carboxyvinyl)-3-phosphoshikimate + Phosphate  (cytosol)
   Genes: aroA [b0908]

20. 3-phosphoshikimate 1-carboxyvinyltransferase (reversible) (PSCVT_REV), EC 2.5.1.19
   5-O-(1-Carboxyvinyl)-3-phosphoshikimate + Phosphate + 0.128044 prot_pool -> Phosphoenolpyruvate + Shikimate 5-phosphate  (cytosol)
   Genes: aroA [b0908]

Genes: nhoA, trpD, trpE, aroC, aroB, aroD, trpC, tyrA, pheA, aroA, ydiB, tnaA, trpA, trpB, aphA